Alanine and aspartate metabolism in Streptococcus agalactiae MRI Z1 218
Subsystem of AGORA2 Streptococcus agalactiae MRI Z1 218, a genome-scale metabolic model of Streptococcus agalactiae MRI Z1 218, version 2.01. It holds 8 reactions and 8 genes.

reaction | equation | compartment | EC | gene rule | PMID
ALAR: Alanine Racemase | L-alanine ⇌ D-alanine | cytosol | 5.1.1.1 | 1154881.3.206.peg | -
ALAALA: D-alanine--D-alanine ligase (EC 6.3.2.4) | 2 D-alanine + ATP → ADP + D-Alanyl-D-alanine + proton + hydrogenphosphate | cytosol | 6.3.2.4 | - | -
NACASPAH: N-Acetyl-L-Aspartate Amidohydrolase | N-acetyl-L-aspartate(2-) + Water → Acetate + L-aspartate | cytosol | 3.5.1.15 | SAG0166_RS0100980 | -
ARGSSr: argininosuccinate synthase, reversible | L-aspartate + ATP + L-citrulline ⇌ AMP + N(omega)-(L-Arginino)succinate + proton + Diphosphate | cytosol | 6.3.4.5 | 1154881.3.736_23.peg | -
ARGSL: Argininosuccinate Lyase | N(omega)-(L-Arginino)succinate ⇌ L-arginine + Fumarate | cytosol | 4.3.2.1 | 1154881.3.2046_25.peg or 1154881.3.735_26.peg | -
ASNS2: asparagine synthetase | L-aspartate + ATP + Ammonium → AMP + L-asparagine + proton + Diphosphate | cytosol | 6.3.1.1 | 1154881.3.1543.peg | -
r0127: L-Asparagine Amidohydrolase / Cyanoamino Acid Metabolism / Nitrogen Metabolism Ec:3.5.1.1 Ec:3.5.1.38 | L-asparagine + Water → L-aspartate + Ammonium | cytosol | 3.5.1.38 | 1154881.3.201_15.peg | -
ASPTA: Aspartate Transaminase | 2-Oxoglutarate + L-aspartate ⇌ L-glutamate + Oxaloacetate | cytosol | 2.6.1.1 | 1154881.3.1617.peg | -